Path2Models BMID000000141418: Riboflavin metabolism
Organism: Dehalococcoides ethenogenes (strain 195)
11 reactions and 13 genes.
The model assigns no subsystems; reactions are grouped by the KEGG pathway of their KEGG reaction, so a group may be only a fragment of its pathway. Arrows are two-way because the pipeline did not curate directions.

- H(+) + ATP + flavin mononucleotide <=> diphosphate(3-) + FAD in the intracellular. ATP:FMN adenylyltransferase (EC 2.7.7.2), encoded by DET_RS03185 or MetaCyc_GJNF_603_MONOMER.
- 3 H2O + GTP <=> 2 H(+) + diphosphate(3-) + formate + 2,5-diamino-4-hydroxy-6-(5-phosphonatoribosylamino)pyrimidine(3-) in the intracellular. GTP 7,8-8,9-dihydrolase (diphosphate-forming) (EC 3.5.4.25), encoded by DET_RS06135 or MetaCyc_GJNF_1189_MONOMER.
- H(+) + H2O + 2,5-diamino-4-hydroxy-6-(5-phosphonatoribosylamino)pyrimidine(3-) <=> NH4(+) + 5-amino-6-(5-phospho-D-ribosylamino)uracil in the intracellular. 2,5-Diamino-6-hydroxy-4-(5-phosphoribosylamino)-pyrimidine 2-aminohydrolase (EC 3.5.4.26), encoded by ribD or MetaCyc_GJNF_1191_MONOMER.
- H(+) + 5-amino-6-(5-phospho-D-ribosylamino)uracil + NADPH <=> 5-amino-6-(5-phospho-D-ribitylamino)uracil + NADP(+) in the intracellular. 5-amino-6-(5-phosphoribitylamino)uracil:NADP+ 1'-oxidoreductase (EC 1.1.1.193), encoded by ribD or MetaCyc_GJNF_1191_MONOMER.
- 5-amino-6-(D-ribitylamino)uracil + phosphate <=> 5-amino-6-(5-phospho-D-ribitylamino)uracil + H2O in the intracellular. R07280 (EC 3.1.3.-), no gene assigned.
- 2 H(+) + flavin mononucleotide + NADPH <=> FMNH2 + NADP(+) in the intracellular. FMNH2:NADP+ oxidoreductase (EC 1.5.1.-, 1.5.1.29, 1.5.1.38, 1.5.1.39), encoded by MetaCyc_GJNF_1245_MONOMER or MetaCyc_GJNF_1252_MONOMER or MetaCyc_GJNF_1372_MONOMER.
- H(+) + 1-deoxy-L-glycero-tetrulose 4-phosphate + formate <=> D-ribulose 5-phosphate(2-) in the intracellular. D-ribulose 5-phosphate formate-lyase (L-3,4-dihydroxybutan-2-one 4-phosphate-forming) (EC 4.1.99.12), encoded by DET_RS06135 or MetaCyc_GJNF_1189_MONOMER.
- H(+) + flavin mononucleotide + ADP <=> riboflavin + ATP in the intracellular. ATP:riboflavin 5'-phosphotransferase (EC 2.7.1.26), encoded by DET_RS03185 or MetaCyc_GJNF_603_MONOMER.
- H(+) + riboflavin + 5-amino-6-(D-ribitylamino)uracil <=> H(+) + 2 6,7-dimethyl-8-(1-D-ribityl)lumazine in the intracellular. 6,7-Dimethyl-8-(1-D-ribityl)lumazine:6,7-dimethyl-8-(1-D-ribityl)lumazine 2,3-butanediyltransferase (EC 2.5.1.9), encoded by DET_RS06140 or MetaCyc_GJNF_1188_MONOMER or MetaCyc_GJNF_1190_MONOMER.
- H(+) + 6,7-dimethyl-8-(1-D-ribityl)lumazine + 2 H2O + phosphate <=> H(+) + 1-deoxy-L-glycero-tetrulose 4-phosphate + 5-amino-6-(D-ribitylamino)uracil in the intracellular. 5-amino-6-(D-ribitylamino)uracil butanedionetransferase (EC 2.5.1.78, 2.5.1.9), encoded by ribH or MetaCyc_GJNF_1188_MONOMER.
- H(+) + CDP + flavin mononucleotide <=> riboflavin + CTP(3-) in the intracellular. CTP:riboflavin 5'-phosphotransferase (EC 2.7.1.161), encoded by DET_RS03185.